Reactions with no subsystem in Pseudoxanthomonas spadix BD-a59 (part 2 of 2)
Subsystem of KBase model GCF_000233915.3, a genome-scale metabolic model of Pseudoxanthomonas spadix BD-a59. It holds 203 reactions and 186 genes.

- NADPH + H+ + 4-methyl-trans-hex-2-enoyl-ACP → NADP + 4-methyl-hexanoyl-ACP in the cytosol. 4-methyl-trans-hex-2-enoyl-ACP:NADP+ oxidoreductase (A-specific) (EC 1.3.1.0), no gene assigned.
- Malonyl-acyl-carrierprotein- + 4-methyl-hexanoyl-ACP → CO2 + ACP + 6-methyl-3-oxo-octanoyl-ACP in the cytosol. 4-methyl-hexanoyl-ACP:malonyl-[acyl-carrier-protein] C-acyltransferase (decarboxylating) (EC 2.3.1.0), encoded by DSC_RS10495 and DSC_RS10475.
- NADPH + H+ + 6-methyl-3-oxo-octanoyl-ACP ⇌ NADP + 6-methyl-3-hydroxy-octanoyl-ACP in the cytosol. 6-methyl-3-oxo-octanoyl-ACP:NADP+ oxidoreductase (EC 1.1.1.0), encoded by DSC_RS12835 and DSC_RS10485 and DSC_RS07355 and DSC_RS03490 and DSC_RS13040 and DSC_RS02680 and DSC_RS07470.
- 6-methyl-3-hydroxy-octanoyl-ACP → H2O + 6-methyl-trans-oct-2-enoyl-ACP in the cytosol. 6-methyl-3-hydroxy-octanoyl-ACP hydro-lyase (EC 4.2.1.0), no gene assigned.
- NADH + H+ + 6-methyl-trans-oct-2-enoyl-ACP → NAD + 6-methyl-octanoyl-ACP in the cytosol. 6-methyl-trans-oct-2-enoyl-ACP:NAD+ oxidoreductase (A-specific) (EC 1.3.1.0), no gene assigned.
- Malonyl-acyl-carrierprotein- + 6-methyl-octanoyl-ACP → CO2 + ACP + 8-methyl-3-oxo-decanoyl-ACP in the cytosol. 6-methyl-octanoyl-ACP:malonyl-[acyl-carrier-protein] C-acyltransferase (decarboxylating) (EC 2.3.1.0), encoded by DSC_RS10495 and DSC_RS10475.
- NADPH + H+ + 8-methyl-3-oxo-decanoyl-ACP ⇌ NADP + 8-methyl-3-hydroxy-decanoyl-ACP in the cytosol. 8-methyl-3-oxo-decanoyl-ACP:NADP+ oxidoreductase (EC 1.1.1.0), encoded by DSC_RS12835 and DSC_RS07355 and DSC_RS10485 and DSC_RS03490 and DSC_RS13040 and DSC_RS02680 and DSC_RS07470.
- 8-methyl-3-hydroxy-decanoyl-ACP → H2O + 8-methyl-trans-dec-2-enoyl-ACP in the cytosol. 8-methyl-3-hydroxy-decanoyl-ACP hydro-lyase (EC 4.2.1.0), no gene assigned.
- NADH + H+ + 8-methyl-trans-dec-2-enoyl-ACP → NAD + 8-methyl-decanoyl-ACP in the cytosol. 8-methyl-trans-dec-2-enoyl-ACP:NAD+ oxidoreductase (A-specific) (EC 1.3.1.0), no gene assigned.
- Malonyl-acyl-carrierprotein- + 8-methyl-decanoyl-ACP → CO2 + ACP + 10-methyl-3-oxo-dodecanoyl-ACP in the cytosol. 8-methyl-decanoyl-ACP:malonyl-[acyl-carrier-protein] C-acyltransferase (decarboxylating) (EC 2.3.1.0), encoded by DSC_RS10495 and DSC_RS10475.
- NADPH + H+ + 10-methyl-3-oxo-dodecanoyl-ACP ⇌ NADP + 10-methyl-3-hydroxy-dodecanoyl-ACP in the cytosol. 10-methyl-3-oxo-dodecanoyl-ACP:NADP+ oxidoreductase (EC 1.1.1.0), encoded by DSC_RS12835 and DSC_RS10485 and DSC_RS07355 and DSC_RS03490 and DSC_RS13040 and DSC_RS02680 and DSC_RS07470.
- 10-methyl-3-hydroxy-dodecanoyl-ACP → H2O + 10-methyl-trans-dodec-2-enoyl-ACP in the cytosol. 10-methyl-3-hydroxy-dodecanoyl-ACP hydro-lyase (EC 4.2.1.0), no gene assigned.
- NADPH + H+ + 10-methyl-trans-dodec-2-enoyl-ACP → NADP + 10-methyl-dodecanoyl-ACP in the cytosol. 10-methyl-trans-dodec-2-enoyl-ACP:NADP+ oxidoreductase (A-specific) (EC 1.3.1.0), no gene assigned.
- Malonyl-acyl-carrierprotein- + 10-methyl-dodecanoyl-ACP → CO2 + ACP + 12-methyl-3-oxo-tetra-decanoyl-ACP in the cytosol. 10-methyl-dodecanoyl-ACP:malonyl-[acyl-carrier-protein] C-acyltransferase (decarboxylating) (EC 2.3.1.0), encoded by DSC_RS10495 and DSC_RS10475.
- NADPH + H+ + 12-methyl-3-oxo-tetra-decanoyl-ACP ⇌ NADP + 12-methyl-3-hydroxy-tetra-decanoyl-ACP in the cytosol. 12-methyl-3-oxo-tetra-decanoyl-ACP:NADP+ oxidoreductase (EC 1.1.1.0), encoded by DSC_RS12835 and DSC_RS07355 and DSC_RS10485 and DSC_RS03490 and DSC_RS13040 and DSC_RS02680 and DSC_RS07470.
- 12-methyl-3-hydroxy-tetra-decanoyl-ACP → H2O + 12-methyl-trans-tetra-dec-2-enoyl-ACP in the cytosol. 12-methyl-3-hydroxy-tetra-decanoyl-ACP hydro-lyase (EC 4.2.1.0), no gene assigned.
- NADH + H+ + 12-methyl-trans-tetra-dec-2-enoyl-ACP → NAD + 12-methyl-tetra-decanoyl-ACP in the cytosol. 12-methyl-trans-tetra-dec-2-enoyl-ACP:NAD+ oxidoreductase (A-specific) (EC 1.3.1.0), no gene assigned.
- Malonyl-acyl-carrierprotein- + 12-methyl-tetra-decanoyl-ACP → CO2 + ACP + 14-methyl-3-oxo-hexa-decanoyl-ACP in the cytosol. 12-methyl-tetra-decanoyl-ACP:malonyl-[acyl-carrier-protein] C-acyltransferase (decarboxylating) (EC 2.3.1.0), encoded by DSC_RS10495 and DSC_RS10475.
- NADPH + H+ + 14-methyl-3-oxo-hexa-decanoyl-ACP ⇌ NADP + 14-methyl-3-hydroxy-hexa-decanoyl-ACP in the cytosol. 14-methyl-3-oxo-hexa-decanoyl-ACP:NADP+ oxidoreductase (EC 1.1.1.0), encoded by DSC_RS12835 and DSC_RS10485 and DSC_RS07355 and DSC_RS03490 and DSC_RS13040 and DSC_RS02680 and DSC_RS07470.
- 14-methyl-3-hydroxy-hexa-decanoyl-ACP → H2O + 14-methyl-trans-hexa-dec-2-enoyl-ACP in the cytosol. 14-methyl-3-hydroxy-hexa-decanoyl-ACP hydro-lyase (EC 4.2.1.0), no gene assigned.
- NADPH + H+ + 14-methyl-trans-hexa-dec-2-enoyl-ACP → NADP + 14-methyl-hexa-decanoyl-ACP in the cytosol. 14-methyl-trans-hexa-dec-2-enoyl-ACP:NADP+ oxidoreductase (A-specific) (EC 1.3.1.0), no gene assigned.
- 24 UDP-N-acetylglucosamine + Anteisoheptadecanoyllipoteichoic acid (n=24), linked, unsubstituted ⇌ 24 UDP + Anteisoheptadecanoyllipoteichoic acid (n=24), linked, N-acetyl-D-glucosamine in the cytosol. anteisoheptadecanoyl-lipoteichoic acid synthesis (n=24), linked, N-acetylglucosamine substituted (EC 2.7.8.-), encoded by DSC_RS09190.
- Citrate ⇌ Isocitrate in the cytosol. citrate hydroxymutase (EC 4.2.1.3), encoded by DSC_RS08325 and DSC_RS08340.
- → DNA replication in the cytosol. DNA replication, encoded by DSC_RS10555 and DSC_RS05335 and DSC_RS00020 and DSC_RS10670 and DSC_RS06790 and DSC_RS00010 and DSC_RS09945 and DSC_RS06755 and DSC_RS15710 and DSC_RS10455 and DSC_RS09545 and DSC_RS03460 and DSC_RS06765 and DSC_RS03550 and DSC_RS14110 and DSC_RS10140 and DSC_RS00005 and DSC_RS06685 and DSC_RS00810.
- Isopentenyldiphosphate + all-trans-Heptaprenyl diphosphate → PPi + H+ + Farnesylfarnesylgeraniol in the cytosol. rxn12008 (EC 2.5.1.-), encoded by DSC_RS05330.
- H2O + gly-asp-L ⇌ Glycine + L-Aspartate in the cytosol. aminopeptidase (EC 3.4.13.18), encoded by DSC_RS10000 or DSC_RS01585 or DSC_RS11075 or DSC_RS04270 or DSC_RS12890 or DSC_RS04270.
- H2O + Gly-Phe ⇌ Glycine + L-Phenylalanine in the cytosol. Gly-Phe aminopeptidase (EC 3.4.11.2), encoded by DSC_RS10000 or DSC_RS01585 or DSC_RS11075 or DSC_RS04270 or DSC_RS12890 or DSC_RS04270.
- H2O + L-alanylglycine ⇌ Glycine + L-Alanine in the cytosol. aminopeptidase (EC 3.4.13.18), encoded by DSC_RS10000 or DSC_RS01585 or DSC_RS11075 or DSC_RS04270 or DSC_RS12890 or DSC_RS04270.
- H2O + Gly-Tyr ⇌ Glycine + L-Tyrosine in the cytosol. Gly-Try aminopeptidase (EC 3.4.11.2), encoded by DSC_RS10000 or DSC_RS01585 or DSC_RS11075 or DSC_RS04270 or DSC_RS12890 or DSC_RS04270.
- H2O + Gly-Gln ⇌ Glycine + L-Glutamine in the cytosol. aminopeptidase (EC 3.4.13.18), encoded by DSC_RS10000 or DSC_RS01585 or DSC_RS11075 or DSC_RS04270 or DSC_RS12890 or DSC_RS04270.
- H2O + Gly-Cys ⇌ Glycine + L-Cysteine in the cytosol. Gly-Cys aminopeptidase (EC 3.4.11.2), encoded by DSC_RS10000 or DSC_RS01585 or DSC_RS11075 or DSC_RS04270 or DSC_RS12890 or DSC_RS04270.
- H2O + gly-glu-L ⇌ L-Glutamate + Glycine in the cytosol. methionyl aminopeptidase, encoded by DSC_RS10000 or DSC_RS01585 or DSC_RS11075 or DSC_RS04270 or DSC_RS12890 or DSC_RS04270.
- ATP + L-Glutamate + 10-Formyltetrahydrofolate → ADP + Phosphate + H+ + 10-Formyl-THF-L-glutamate in the cytosol. 10-Formyltetrahydrofolate:L-glutamate ligase (ADP-forming) (EC 6.3.2.12, 6.3.2.17), encoded by DSC_RS11460.
- H2O + ala-L-glu-L ⇌ L-Glutamate + L-Alanine in the cytosol. methionyl aminopeptidase, encoded by DSC_RS10000 or DSC_RS01585 or DSC_RS11075 or DSC_RS04270 or DSC_RS12890 or DSC_RS04270.
- 2-Oxoglutarate + 4-Hydroxy-L-glutamate ⇌ L-Glutamate + 4-Hydroxy-2-oxoglutarate in the cytosol. 4-Hydroxy-L-glutamate:2-oxoglutarate aminotransferase (EC 2.6.1.23), encoded by DSC_RS06085.
- L-Glutamate + H+ + L-3-Cyanoalanine → H2O + CO2 + gamma-Glutamyl-3-aminopropiononitrile in the cytosol. gamma-glutamyltranspeptidase family protein (EC 2.3.2.2), encoded by DSC_RS08690 and DSC_RS05265 and DSC_RS02325 and DSC_RS02330.
- H2O + ala-L-Thr-L ⇌ L-Alanine + L-Threonine in the cytosol. methionyl aminopeptidase, encoded by DSC_RS10000 or DSC_RS01585 or DSC_RS11075 or DSC_RS04270 or DSC_RS12890 or DSC_RS04270.
- H2O + Ala-Gln ⇌ L-Alanine + L-Glutamine in the cytosol. aminopeptidase (EC 3.4.13.18), encoded by DSC_RS10000 or DSC_RS01585 or DSC_RS11075 or DSC_RS04270 or DSC_RS12890 or DSC_RS04270.
- H2O + ala-L-asp-L ⇌ L-Alanine + L-Aspartate in the cytosol. aminopeptidase (EC 3.4.13.18), encoded by DSC_RS10000 or DSC_RS01585 or DSC_RS11075 or DSC_RS04270 or DSC_RS12890 or DSC_RS04270.
- H2O + Ala-His ⇌ L-Alanine + L-Histidine in the cytosol. aminopeptidase (EC 3.4.13.18), encoded by DSC_RS10000 or DSC_RS01585 or DSC_RS11075 or DSC_RS04270 or DSC_RS12890 or DSC_RS04270.
- H2O + H+ + met-L-ala-L ⇌ L-Alanine + L-Methionine in the cytosol. methionyl aminopeptidase, encoded by DSC_RS10000 or DSC_RS01585 or DSC_RS11075 or DSC_RS04270 or DSC_RS12890 or DSC_RS04270.
- H2O + Gly-Met ⇌ Glycine + L-Methionine in the cytosol. aminopeptidase (EC 3.4.13.18), encoded by DSC_RS10000 or DSC_RS01585 or DSC_RS11075 or DSC_RS04270 or DSC_RS12890 or DSC_RS04270.
- H2O + Gly-Leu ⇌ Glycine + L-Leucine in the cytosol. Gly-Leu aminopeptidase (EC 3.4.11.2), encoded by DSC_RS10000 or DSC_RS01585 or DSC_RS11075 or DSC_RS04270 or DSC_RS12890 or DSC_RS04270.
- H2O + gly-asn-L ⇌ Glycine + L-Asparagine in the cytosol. methionyl aminopeptidase, encoded by DSC_RS10000 or DSC_RS01585 or DSC_RS11075 or DSC_RS04270 or DSC_RS12890 or DSC_RS04270.
- O2 + L-Phenylalanine + Tetrahydrobiopterin → L-Tyrosine + 4a-Hydroxytetrahydrobiopterin in the cytosol. L-phenylalanine,tetrahydrobiopterin:oxygen oxidoreductase(4-hydroxylating) (EC 1.14.16.1), encoded by DSC_RS00650.
- 4a-Hydroxytetrahydrobiopterin ⇌ H2O + Dihydrobiopterin in the cytosol. 4a-hydroxytetrahydrobiopterin hydro-lyase (EC 4.2.1.96), encoded by DSC_RS09270.
- Malonyl-acyl-carrierprotein- + 4-methyl-pentanoyl-ACP → CO2 + ACP + 6-methyl-3-oxo-heptanoyl-ACP in the cytosol. 4-methyl-pentanoyl-ACP:malonyl-[acyl-carrier-protein] C-acyltransferase (decarboxylating) (EC 2.3.1.0), encoded by DSC_RS10495 and DSC_RS10475.
- NADPH + H+ + 6-methyl-3-oxo-heptanoyl-ACP ⇌ NADP + 6-methyl-3-hydroxy-heptanoyl-ACP in the cytosol. 6-methyl-3-oxo-heptanoyl-ACP:NADP+ oxidoreductase (EC 1.1.1.0), encoded by DSC_RS12835 and DSC_RS07355 and DSC_RS10485 and DSC_RS03490 and DSC_RS13040 and DSC_RS02680 and DSC_RS07470.
- NAD + TTP ⇌ NADP + H+ + dTDP in the cytosol. NAD kinase (dTTP) (EC 2.7.1.23), encoded by DSC_RS07310.
- 24 UDP-N-acetylglucosamine + Palmitoyllipoteichoic acid (n=24), linked, unsubstituted ⇌ 24 UDP + Palmitoyllipoteichoic acid (n=24), linked, N-acetyl-D-glucosamine in the cytosol. palmitoyl-lipoteichoic acid synthesis (n=24), linked, N-acetylglucosamine substituted (EC 2.7.8.-), encoded by DSC_RS09190.
- H2O + gly-pro-L → Glycine + L-Proline in the cytosol. methionyl aminopeptidase, encoded by DSC_RS10000 or DSC_RS01585 or DSC_RS11075 or DSC_RS04270 or DSC_RS12890 or DSC_RS04270.
- O2 + 2 2-Methylbutyryl-CoA → 2 H2O + 2 Tiglyl-CoA in the cytosol. (S)-2-methylbutanoyl-CoA:oxygen 2,3-oxidoreductase (EC 1.3.99.2), encoded by DSC_RS04130 and DSC_RS07280.
- ATP + CoA + fa4 → PPi + AMP + fa4coa in the cytosol. FACOAL150(anteiso) (EC 6.2.1.3), encoded by DSC_RS08245 and DSC_RS12810 and DSC_RS08345 and DSC_RS08010 and DSC_RS09895 and DSC_RS09495.
- Malonyl-acyl-carrierprotein- + 6-methyl-heptanoyl-ACP → CO2 + ACP + 8-methyl-3-oxo-nonanoyl-ACP in the cytosol. 6-methyl-heptanoyl-ACP:malonyl-[acyl-carrier-protein] C-acyltransferase (decarboxylating) (EC 2.3.1.0), encoded by DSC_RS10495 and DSC_RS10475.
- NADPH + H+ + 8-methyl-3-oxo-nonanoyl-ACP ⇌ NADP + 8-methyl-3-hydroxy-nonanoyl-ACP in the cytosol. 8-methyl-3-oxo-nonanoyl-ACP:NADP+ oxidoreductase (EC 1.1.1.0), encoded by DSC_RS12835 and DSC_RS10485 and DSC_RS07355 and DSC_RS03490 and DSC_RS13040 and DSC_RS02680 and DSC_RS07470.
- 24 UDP-N-acetylglucosamine + Anteisopentadecanoyllipoteichoic acid (n=24), linked, unsubstituted ⇌ 24 UDP + Anteisopentadecanoyllipoteichoic acid (n=24), linked, N-acetyl-D-glucosamine in the cytosol. anteisopentadecanoyl-lipoteichoic acid synthesis (n=24), linked, N-acetylglucosamine substituted (EC 2.7.8.-), encoded by DSC_RS09190.
- ATP + H2CO3 + AIR → ADP + Phosphate + H+ + 5'-Phosphoribosyl-4-carboxy-5-aminoimidazole in the cytosol. NCAIR synthetase and NCAIR mutase, encoded by DSC_RS11250 and DSC_RS11245.
- Acetyl-CoA + Carboxybiotin-carboxyl-carrier protein → Malonyl-CoA + Holo-[carboxylase] in the cytosol. Acetyl-CoA:carbon-dioxide ligase (ADP-forming) (EC 6.4.1.2), encoded by DSC_RS09620.
- H+ + dATP + GMP ⇌ GDP + dADP in the cytosol. guanylate kinase (GMP:dATP), encoded by DSC_RS12380.
- → RNA transcription in the cytosol. RNA transcription, encoded by DSC_RS03640 and DSC_RS15575 and DSC_RS11600 and DSC_RS11755 and DSC_RS14865 and DSC_RS09415 and DSC_RS10410 and DSC_RS11750 and DSC_RS05500.
- O2 + 4 H+ + 4 Cytochrome c2+ ⇌ 2 H2O + 4 Cytochrome c3+ in the cytosol. Ferrocytochrome-c:oxygen oxidoreductase (EC 1.7.2.1, 1.9.3.1), encoded by DSC_RS14170 or DSC_RS07130 or DSC_RS14165 or DSC_RS07125 or DSC_RS07120 or DSC_RS14150.
- H2O + NAD + Aminoacetaldehyde → NADH + Glycine + 2 H+ in the cytosol. aldehyde dehydrogenase (aminoacetaldehyde, NAD), encoded by DSC_RS07825 and DSC_RS00635 and DSC_RS06390.
- H2O + Ala-Leu → L-Alanine + L-Leucine in the cytosol. aminopeptidase (EC 3.4.13.18), encoded by DSC_RS10000 or DSC_RS01585 or DSC_RS11075 or DSC_RS04270 or DSC_RS12890 or DSC_RS04270.
- ATP + CoA + fa12 → PPi + AMP + fa12coa in the cytosol. FACOAL170(anteiso) (EC 6.2.1.3), encoded by DSC_RS08245 and DSC_RS12810 and DSC_RS08345 and DSC_RS08010 and DSC_RS09895 and DSC_RS09495.
- O2 + 2-Octaprenyl-6-methoxyphenol → H2O + 2-Octaprenyl-6-methoxy-1,4-benzoquinone in the cytosol. 2-octaprenyl-6-methoxyphenol hydroxylase, encoded by DSC_RS04370.
- → Protein biosynthesis in the cytosol. Protein biosynthesis, encoded by DSC_RS14545 and DSC_RS01575 and DSC_RS08365 and DSC_RS11720 and DSC_RS09715 and DSC_RS10030 and DSC_RS01110 and DSC_RS10150 and DSC_RS01115 and DSC_RS09710 and DSC_RS05505 and DSC_RS09685 and DSC_RS11605 and DSC_RS11705 and DSC_RS14685 and DSC_RS11630 and DSC_RS10005 and DSC_RS11665 and DSC_RS11700 and DSC_RS07395 and DSC_RS11760 and DSC_RS11625 and DSC_RS11610 and DSC_RS11715 and DSC_RS09220 and DSC_RS11640 and DSC_RS14615 and DSC_RS00495 and DSC_RS12340 and DSC_RS07375 and DSC_RS11740 and DSC_RS11765 and DSC_RS01300 and DSC_RS05490 and DSC_RS11685 and DSC_RS06945 and DSC_RS09700 and DSC_RS11690 and DSC_RS07385 and DSC_RS11745 and DSC_RS11655 and DSC_RS05685 and DSC_RS15580 and DSC_RS11680 and DSC_RS03585 and DSC_RS11725 and DSC_RS11710 and DSC_RS11695 and DSC_RS10500 and DSC_RS05070 and DSC_RS11615 and DSC_RS11595 and DSC_RS07805 and DSC_RS11675 and DSC_RS11430 and DSC_RS09395 and DSC_RS05090 and DSC_RS07005 and DSC_RS11650 and DSC_RS05085 and DSC_RS03730 and DSC_RS01305 and DSC_RS05825 and DSC_RS11660 and DSC_RS05095 and DSC_RS07390 and DSC_RS11670 and DSC_RS11770 and DSC_RS11635 and DSC_RS00505 and DSC_RS14095 and DSC_RS11645 and DSC_RS05080.
- Malonyl-acyl-carrierprotein- + 12-methyl-tridecanoyl-ACP → CO2 + ACP + 14-methyl-3-oxo-pentadecanoyl-ACP in the cytosol. 12-methyl-tridecanoyl-ACP:malonyl-[acyl-carrier-protein] C-acyltransferase (decarboxylating) (EC 2.3.1.0), encoded by DSC_RS10495 and DSC_RS10475.
- NADPH + H+ + 14-methyl-3-oxo-pentadecanoyl-ACP ⇌ NADP + 14-methyl-3-hydroxy-pentadecanoyl-ACP in the cytosol. 14-methyl-3-oxo-pentadecanoyl-ACP:NADP+ oxidoreductase (EC 1.1.1.0), encoded by DSC_RS12835 and DSC_RS10485 and DSC_RS07355 and DSC_RS03490 and DSC_RS13040 and DSC_RS02680 and DSC_RS07470.
- H2O + Adenosine 3-5-bisphosphate → Phosphate + AMP in the cytosol. Adenosine 3',5'-bisphosphate 3'-phosphohydrolase (EC 3.1.3.7), encoded by DSC_RS04240.
- ALCTT ⇌ 2-Oxo-3-hydroxyisovalerate in the cytosol. 2-Acetolactate methylmutase (EC 5.4.99.3), encoded by DSC_RS12595.
- hexadecanoyl-acp + Malonyl-acyl-carrierprotein- → CO2 + ACP + 3-Oxooctodecanoyl-ACP in the cytosol. 3-Oxooctodecanoyl-ACP:malonyl-[acyl-carrier-protein] C-acyltransferase (decarboxylating) (EC 2.3.1.0), encoded by DSC_RS10495 and DSC_RS10475.
- NADPH + H+ + 3-Oxooctodecanoyl-ACP ⇌ NADP + 3-Hydroxyoctodecanoyl-ACP in the cytosol. 3-Hydroxyoctodecanoyl-ACP:NADP+ oxidoreductase (EC 1.1.1.0), encoded by DSC_RS12835 and DSC_RS07355 and DSC_RS10485 and DSC_RS03490 and DSC_RS13040 and DSC_RS02680 and DSC_RS07470.
- 24 UDP-N-acetylglucosamine + Isopentadecanoyllipoteichoic acid (n=24), linked, unsubstituted ⇌ 24 UDP + Isopentadecanoyllipoteichoic acid (n=24), linked, N-acetyl-D-glucosamine in the cytosol. isopentadecanoyl-lipoteichoic acid synthesis (n=24), linked, N-acetylglucosamine substituted (EC 2.7.8.-), encoded by DSC_RS09190.
- H2O + 5-Hydroxyisourate → CO2 + H+ + (R)-Allantoin in the cytosol. rxn04132, no gene assigned.
- D-mannose-6-phosphate ⇌ D-fructose-6-phosphate in the cytosol. D-mannose-6-phosphate aldose-ketose-isomerase (EC 5.3.1.8), encoded by DSC_RS04615.
- D-glucose-6-phosphate ⇌ D-fructose-6-phosphate in the cytosol. D-glucose-6-phosphate aldose-ketose-isomerase (EC 5.3.1.9), encoded by DSC_RS05780.
- 24 UDP-N-acetylglucosamine + Isoheptadecanoyllipoteichoic acid (n=24), linked, unsubstituted ⇌ 24 UDP + Isoheptadecanoyllipoteichoic acid (n=24), linked, N-acetyl-D-glucosamine in the cytosol. isoheptadecanoyl-lipoteichoic acid synthesis (n=24), linked, N-acetylglucosamine substituted (EC 2.7.8.-), encoded by DSC_RS09190.
- ATP + CoA + fa1 → PPi + AMP + fa1coa in the cytosol. FACOAL140(ISO) (EC 6.2.1.3), encoded by DSC_RS08245 and DSC_RS12810 and DSC_RS08345 and DSC_RS08010 and DSC_RS09895 and DSC_RS09495.
- H2O + alpha-Methyl-D-glucoside ⇌ D-Glucose + Methanol in the cytosol. beta-glucosidase (methyl-alpha-D-glucoside) (EC 3.2.1.21), encoded by DSC_RS15490 and DSC_RS05655.
- H2O + beta-Methylglucoside ⇌ D-Glucose + Methanol in the cytosol. beta-glucosidase (EC 3.2.1.21), encoded by DSC_RS15490 and DSC_RS05655.
- H2O + Glycerone-phosphate → Phosphate + Glycerone in the cytosol. Glycerone phosphate phosphohydrolase (alkaline optimum) (EC 3.1.3.1, 3.1.3.2), encoded by DSC_RS05405.
- H+ + Glycerol-3-phosphate + Palmitoyl-CoA → CoA + 1-hexadecanoyl-sn-glycerol 3-phosphate in the cytosol. glycerol-3-phosphate: acyl-coa acyltransferase (16:0) (EC 2.3.1.15), encoded by DSC_RS00425.
- Palmitoyl-CoA + 1-hexadecanoyl-sn-glycerol 3-phosphate → CoA + 1,2-dihexadecanoyl-sn-glycerol 3-phosphate in the cytosol. palmitoyl-1-acylglycerol-3-phosphate O-acyltransferase (EC 2.3.1.51), encoded by DSC_RS13985 and DSC_RS00975.
- ATP + CoA + fa11 → PPi + AMP + fa11coa in the cytosol. FACOAL170(ISO) (EC 6.2.1.3), encoded by DSC_RS08245 and DSC_RS12810 and DSC_RS08345 and DSC_RS08010 and DSC_RS09895 and DSC_RS09495.
- 24 UDP-N-acetylglucosamine + Stearoyllipoteichoic acid (n=24), linked, unsubstituted ⇌ 24 UDP + Stearoyllipoteichoic acid (n=24), linked, N-acetyl-D-glucosamine in the cytosol. stearoyl-lipoteichoic acid synthesis (n=24), linked, N-acetylglucosamine substituted (EC 2.7.8.-), encoded by DSC_RS09190.
- ATP + CoA + fa3 → PPi + AMP + fa3coa in the cytosol. FACOAL150(ISO) (EC 6.2.1.3), encoded by DSC_RS08245 and DSC_RS12810 and DSC_RS08345 and DSC_RS08010 and DSC_RS09895 and DSC_RS09495.
- NAD + Dihydrolipoamide ⇌ NADH + H+ + Lipoamide in the cytosol. Dihydrolipoamide:NAD+ oxidoreductase (EC 1.8.1.4), encoded by DSC_RS06835 or DSC_RS13610.
- 24 UDP-N-acetylglucosamine + Isohexadecanoyllipoteichoic acid (n=24), linked, unsubstituted ⇌ 24 UDP + Isohexadecanoyllipoteichoic acid (n=24), linked, N-acetyl-D-glucosamine in the cytosol. isohexadecanoyl-lipoteichoic acid synthesis (n=24), linked, N-acetylglucosamine substituted (EC 2.7.8.-), encoded by DSC_RS09190.
- Phosphate + Glycogen ⇌ Glucose-1-phosphate + glycogen(n-1) in the cytosol. 1,4-alpha-glucan-branching enzyme, encoded by DSC_RS12370.
- H2O + 5-Hydroxyisourate → CO2 + H+ + Allantoin in the cytosol. rxn04133, no gene assigned.
- H2O + NG,NG-Dimethyl-L-arginine → Citrulline + (CH3)2NH in the cytosol. Nomega,Nomega'-dimethyl-L-arginine dimethylamidohydrolase (EC 3.5.3.18), encoded by DSC_RS00570.
- H2O + Acetamide → NH3 + Acetate in the cytosol. Acetamide amidohydrolase (EC 3.5.1.4), encoded by DSC_RS08100 and DSC_RS09235.
- Malonyl-acyl-carrierprotein- + 8-methyl-nonanoyl-ACP → CO2 + ACP + 10-methyl-3-oxo-undecanoyl-ACP in the cytosol. 8-methyl-nonanoyl-ACP:malonyl-[acyl-carrier-protein] C-acyltransferase (decarboxylating) (EC 2.3.1.0), encoded by DSC_RS10495 and DSC_RS10475.
- NADPH + H+ + 10-methyl-3-oxo-undecanoyl-ACP ⇌ NADP + 10-methyl-3-hydroxy-undecanoyl-ACP in the cytosol. 10-methyl-3-oxo-undecanoyl-ACP:NADP+ oxidoreductase (EC 1.1.1.0), encoded by DSC_RS12835 and DSC_RS07355 and DSC_RS10485 and DSC_RS03490 and DSC_RS13040 and DSC_RS02680 and DSC_RS07470.
- 24 UDP-N-acetylglucosamine + Myristoyllipoteichoic acid (n=24), linked, unsubstituted ⇌ 24 UDP + Myristoyllipoteichoic acid (n=24), linked, N-acetyl-D-glucosamine in the cytosol. myristoyl-lipoteichoic acid synthesis (n=24), linked, N-acetylglucosamine substituted (EC 2.7.8.-), encoded by DSC_RS09190.
- NADP + Protein dithiol ⇌ NADPH + H+ + Protein disulfide in the cytosol. protein-dithiol:NADP+ oxidoreductase (EC 1.8.1.8), encoded by DSC_RS13000 and DSC_RS05640.
- O2 + 2 Isobutyryl-CoA → 2 H2O + 2 Methacrylyl-CoA in the cytosol. 2-Methylpropanoyl-CoA:oxygen 2,3-oxidoreductase (EC 1.3.99.2), encoded by DSC_RS04130 and DSC_RS07280.
- 24 UDP-N-acetylglucosamine + Isotetradecanoyllipoteichoic acid (n=24), linked, unsubstituted ⇌ 24 UDP + Isotetradecanoyllipoteichoic acid (n=24), linked, N-acetyl-D-glucosamine in the cytosol. isotetradecanoyl-lipoteichoic acid synthesis (n=24), linked, N-acetylglucosamine substituted (EC 2.7.8.-), encoded by DSC_RS09190.
- Malonyl-acyl-carrierprotein- + 10-methyl-undecanoyl-ACP → CO2 + ACP + 12-methyl-3-oxo-tridecanoyl-ACP in the cytosol. 10-methyl-undecanoyl-ACP:malonyl-[acyl-carrier-protein] C-acyltransferase (decarboxylating) (EC 2.3.1.0), encoded by DSC_RS10495 and DSC_RS10475.
- NADPH + H+ + 12-methyl-3-oxo-tridecanoyl-ACP ⇌ NADP + 12-methyl-3-hydroxy-tridecanoyl-ACP in the cytosol. 12-methyl-3-oxo-tridecanoyl-ACP:NADP+ oxidoreductase (EC 1.1.1.0), encoded by DSC_RS12835 and DSC_RS07355 and DSC_RS10485 and DSC_RS03490 and DSC_RS13040 and DSC_RS02680 and DSC_RS07470.
- 2-Oxoglutarate + H+ + Isochorismate → CO2 + Pyruvate + SHCHC in the cytosol. menaquinone biosynthesis protein-related (EC 2.5.1.64, 4.1.1.71, 4.1.3.-), no gene assigned.
- TPP + ALCTT ⇌ Pyruvate + 2-Hydroxyethyl-ThPP in the cytosol. 2-Acetolactate pyruvate-lyase (carboxylating) (EC 2.2.1.6), encoded by DSC_RS12605 and DSC_RS12600.
- 2-Oxobutyrate + 2-Hydroxyethyl-ThPP ⇌ TPP + 2-Aceto-2-hydroxybutanoate in the cytosol. (S)-2-Aceto-2-hydroxybutanoate pyruvate-lyase (carboxylating) (EC 2.2.1.6), encoded by DSC_RS12605 and DSC_RS12600.
- H2O + trdox + Peptide-L-methionine ⇌ trdrd + Peptide-L-methionine (R)-S-oxide in the cytosol. peptide-methionine:thioredoxin-disulfide S-oxidoreductase (EC 1.8.4.12), encoded by DSC_RS13875.
- H2O2 + trdrd → 2 H2O + trdox in the cytosol. hydrogen peroxide reductase (thioredoxin) (EC 1.11.1.-), encoded by DSC_RS12070 and DSC_RS14945.